A KEGG organism pathway
Organism: Xanthomonas sp. ISO98C4 (Prokaryotes > Bacteria > other Gammaproteobacteria > Xanthomonas)
The steps and any description are KEGG's general ones. This genome's genes are matched to them by orthology.
Only part of this genome's gene assignments is listed here.

[Reaction sequence 1 (genes listed for only part of it)]
1) Acetyl-CoA <=> Acetoacetyl-CoA. 2 Acetyl-CoA <=> CoA + Acetoacetyl-CoA (R00238, EC 2.3.1.9). Catalysed by acetyl-CoA C-acetyltransferase: AC801_06880.
2) Acetoacetyl-CoA + Acetyl-CoA => (S)-3-Hydroxy-3-methylglutaryl-CoA. Reaction R01978.
3) (S)-3-Hydroxy-3-methylglutaryl-CoA => Acetoacetate + Acetyl-CoA. (S)-3-Hydroxy-3-methylglutaryl-CoA <=> Acetyl-CoA + Acetoacetate (R01360, EC 4.1.3.4). Catalysed by hydroxymethylglutaryl-CoA lyase: AC801_09835.
4) Acetoacetate <=> (R)-3-Hydroxybutanoate. (R)-3-Hydroxybutanoate + NAD+ <=> Acetoacetate + NADH + H+ (R01361, EC 1.1.1.30). Catalysed by 3-hydroxybutyrate dehydrogenase: AC801_11550.
5) From the product of step 3: Acetoacetate => Acetone. Reaction R01366.

[Further reactions]
Succinate semialdehyde => Succinate. Succinate semialdehyde + NAD+ + H2O <=> Succinate + NADH + H+ (R00713, EC 1.2.1.16). Catalysed by succinate-semialdehyde dehydrogenase / glutarate-semialdehyde dehydrogenase: AC801_12550.
Succinate semialdehyde => Succinate. Succinate semialdehyde + NADP+ + H2O <=> Succinate + NADPH + H+ (R00714, EC 1.2.1.16, 1.2.1.79). Catalysed by succinate-semialdehyde dehydrogenase / glutarate-semialdehyde dehydrogenase: AC801_12550.
Succinate <=> Fumarate. Quinone + Succinate <=> Hydroquinone + Fumarate (R02164, EC 1.3.5.1). Catalysed by succinate dehydrogenase flavoprotein subunit: AC801_11400; succinate dehydrogenase iron-sulfur subunit: AC801_11390.
Crotonoyl-CoA <=> (S)-3-Hydroxybutanoyl-CoA. (S)-3-Hydroxybutanoyl-CoA <=> Crotonoyl-CoA + H2O (R03026, EC 4.2.1.150, 4.2.1.17). Catalysed by short-chain-enoyl-CoA hydratase: AC801_08020; 3-hydroxyacyl-CoA dehydrogenase / enoyl-CoA hydratase / 3-hydroxybutyryl-CoA epimerase: AC801_06730.
(S)-3-Hydroxybutanoyl-CoA <=> Acetoacetyl-CoA. (S)-3-Hydroxybutanoyl-CoA + NAD+ <=> Acetoacetyl-CoA + NADH + H+ (R01975, EC 1.1.1.35). Catalysed by 3-hydroxyacyl-CoA dehydrogenase / enoyl-CoA hydratase / 3-hydroxybutyryl-CoA epimerase: AC801_06730.
(S)-3-Hydroxybutanoyl-CoA <=> (R)-3-Hydroxybutanoyl-CoA (R03276, EC 5.1.2.3). Catalysed by 3-hydroxyacyl-CoA dehydrogenase / enoyl-CoA hydratase / 3-hydroxybutyryl-CoA epimerase: AC801_06730.
(R)-3-Hydroxybutanoyl-CoA <=> Acetoacetyl-CoA. (R)-3-Hydroxybutanoyl-CoA + NADP+ <=> Acetoacetyl-CoA + NADPH + H+ (R01977, EC 1.1.1.36). Catalysed by acetoacetyl-CoA reductase: AC801_12350.

Name of this pathway: Butanoate metabolism - Xanthomonas sp. ISO98C4
KEGG pathway xan00650
Class: Metabolism > Carbohydrate metabolism
